KBase model GCF_000626635.1: beta-Alanine metabolism
Organism: Draconibacterium orientale
3 reactions and 3 genes.
The model file names no subsystems; reactions are grouped by the subsystem or pathway that their identifiers have in BiGG, VMH, KEGG or MetaCyc, so a group may be only a fragment of its pathway.

1. L-aspartate 1-carboxy-lyase (beta-alanine-forming), EC 4.1.1.11, 4.1.1.15
   L-Aspartate + H+ => CO2 + beta-Alanine  (cytosol)
   Genes: FH5T_RS05780
   KEGG R00489

2. 3-aminopropanal:NAD+ oxidoreductase, EC 1.2.1.-, 1.2.1.19, 1.2.1.3
   NADH + 2 H+ + beta-Alanine <=> H2O + NAD + 3-Aminopropanal  (cytosol)
   Genes: FH5T_RS07875
   KEGG R00904

3. (R)-Pantoate:beta-alanine ligase (AMP-forming), EC 6.3.2.1
   ATP + beta-Alanine + Pantoate => PPi + AMP + 2 H+ + PAN  (cytosol)
   Genes: FH5T_RS05775
   KEGG R02473

Genes: FH5T_RS05780, FH5T_RS07875, FH5T_RS05775